Menaquinone and Phylloquinone Biosynthesis in an organism or community that the file does not name
Subsystem of AAA278I18Balanced (celawson87/reverseEcology), a genome-scale metabolic model of an organism or community that the file does not name. It holds 3 reactions and 2 genes.

- H+ + Isochorismate + 2-Oxoglutarate → CO2 + 2-Succinyl-5-enolpyruvyl-6-hydroxy-3-cyclohexene-1-carboxylate in the cytoplasm. 2-succinyl-5-enolpyruvyl-6-hydroxy-3-cyclohexene-1-carboxylate (EC 2.2.1.9), encoded by kb|g.236175.CDS.710.
- H+ + Succinylbenzoyl-CoA → H2O + 1,4-Dihydroxy-2-naphthoyl-CoA in the cytoplasm. rxn05024 (EC 4.1.3.36), encoded by kb|g.236175.CDS.708.
- Succinylbenzoyl-CoA → CoA + 1-4-Dihydroxy-2-naphthoate in the cytoplasm. O-Succinylbenzoyl-CoA 1,4-dihydroxy-2-naphthoate-lyase (EC 4.1.3.36), encoded by kb|g.236175.CDS.708.

Genes: kb|g.236175.CDS.710, kb|g.236175.CDS.708